Azorhizobium_SEED_model (AzizBenA/iABA974_SoF1_GEM): Galactose metabolism
Organism: an organism or community that the file does not name
4 reactions and 7 genes.
The model file names no subsystems; reactions are grouped by the subsystem or pathway that their identifiers have in BiGG, VMH, KEGG or MetaCyc, so a group may be only a fragment of its pathway.

1. D-Galactonate hydro-lyase, EC 4.2.1.6
   D-Galactonate => H2O + 2-Dehydro-3-deoxy-D-galactonate  (cytosol_0)
   Genes: fig|6666666.1103130.peg.1766 or fig|6666666.1103130.peg.1766

2. UDPglucose 4-epimerase, EC 5.1.3.2
   UDP-glucose <=> UDP-galactose  (cytosol_0)
   Genes: fig|6666666.1103130.peg.3360 or fig|6666666.1103130.peg.3355 or fig|6666666.1103130.peg.222 or fig|6666666.1103130.peg.3357

3. UDP-D-galactopyranose furanomutase, EC 5.4.99.9
   UDP-galactose <=> UDP-D-galacto-1,4-furanose  (cytosol_0)
   Genes: fig|6666666.1103130.peg.1690

4. 2 dehydro 3 deoxy D galactonate 6 phosphate D glyceraldehyde 3 phosphate lyase pyruvate forming, EC 4.1.2.21, 4.1.2.55
   2-Dehydro-3-deoxy-D-galactonate 6-phosphate <=> Pyruvate + Glyceraldehyde3-phosphate  (cytosol_0)
   Genes: fig|6666666.1103130.peg.3390